W293_S158.asm1 (Gibbons-Lab/2023_cdiff_venturelli): Transport
Organism: an organism or community that the file does not name
125 reactions and 165 genes.
The model file names no subsystems; reactions are grouped by the subsystem or pathway that their identifiers have in BiGG, VMH, KEGG or MetaCyc, so a group may be only a fragment of its pathway.

1. 2  hydroxymethyl phenol transport inout via proton symport
   2 Hydroxymethyl phenol [extracellular space] + H+ [extracellular space] ⇌ 2 Hydroxymethyl phenol [cytosol] + H+ [cytosol]

2. N-Acetyl-D-glucosamine transport via PEP:Pyr PTS
   N-Acetyl-D-glucosamine [extracellular space] + Phosphoenolpyruvate [cytosol] → N-Acetyl-D-glucosamine 6-phosphate [cytosol] + Pyruvate [cytosol]
   Genes: W293_S158_k141_82_220

3. Dipeptide transport via ABC system ala-gln
   Ala-Gln [extracellular space] + ATP [cytosol] + H2O [cytosol] → ADP [cytosol] + Ala-Gln [cytosol] + H+ [cytosol] + Phosphate [cytosol]
   Genes: W293_S158_k141_74_235

4. Dipeptide transport via ABC system ala-gly
   L-alanylglycine [extracellular space] + ATP [cytosol] + H2O [cytosol] → ADP [cytosol] + L-alanylglycine [cytosol] + H+ [cytosol] + Phosphate [cytosol]
   Genes: W293_S158_k141_74_235

5. Dipeptide transport via ABC system ala-his
   Ala-His [extracellular space] + ATP [cytosol] + H2O [cytosol] → ADP [cytosol] + Ala-His [cytosol] + H+ [cytosol] + Phosphate [cytosol]
   Genes: W293_S158_k141_74_235

6. Dipeptide transport via ABC system ala-leu
   Ala-Leu [extracellular space] + ATP [cytosol] + H2O [cytosol] → ADP [cytosol] + Ala-Leu [cytosol] + H+ [cytosol] + Phosphate [cytosol]
   Genes: W293_S158_k141_74_235

7. Dipeptide transport via ABC system ala-thr
   Ala-L-Thr-L [extracellular space] + ATP [cytosol] + H2O [cytosol] → ADP [cytosol] + Ala-L-Thr-L [cytosol] + H+ [cytosol] + Phosphate [cytosol]
   Genes: W293_S158_k141_74_235

8. L-alanine transport via ABC system
   L-Alanine [extracellular space] + ATP [cytosol] + H2O [cytosol] → ADP [cytosol] + L-Alanine [cytosol] + H+ [cytosol] + Phosphate [cytosol]
   Genes: W293_S158_k141_73_67 or W293_S158_k141_73_68 or W293_S158_k141_74_97 or W293_S158_k141_80_274 or W293_S158_k141_80_275

9. Arbutin transport via PEPPyr PTS
   Arbutin [extracellular space] + Phosphoenolpyruvate [cytosol] → Arbutin 6-phosphate [cytosol] + Pyruvate [cytosol]
   Genes: W293_S158_k141_69_32 or W293_S158_k141_82_220

10. L-arabinose transport via ABC system, EC 3.6.3.17
   L-Arabinose [extracellular space] + ATP [cytosol] + H2O [cytosol] → ADP [cytosol] + L-Arabinose [cytosol] + H+ [cytosol] + Phosphate [cytosol]
   Genes: W293_S158_k141_55_250

11. L-arabinose transport via proton symport
   L-Arabinose [extracellular space] + H+ [extracellular space] → L-Arabinose [cytosol] + H+ [cytosol]
   Genes: W293_S158_k141_55_251

12. L-aspartate transport via ABC system, EC 3.6.3.21
   L-Aspartate [extracellular space] + ATP [cytosol] + H2O [cytosol] → ADP [cytosol] + L-Aspartate [cytosol] + H+ [cytosol] + Phosphate [cytosol]
   Genes: W293_S158_k141_73_67 or W293_S158_k141_73_68 or W293_S158_k141_73_69 or W293_S158_k141_74_97 or W293_S158_k141_80_274 or W293_S158_k141_80_275

13. L aspartate reversible transport via proton symport
   L-Aspartate [extracellular space] + H+ [extracellular space] → L-Aspartate [cytosol] + H+ [cytosol]
   Genes: W293_S158_k141_74_96

14. Choline transport via ABC system
   ATP [cytosol] + Choline [extracellular space] + H2O [cytosol] → ADP [cytosol] + Choline [cytosol] + H+ [cytosol] + Phosphate [cytosol]
   Genes: W293_S158_k141_59_88 or W293_S158_k141_73_182 or W293_S158_k141_76_228 or (W293_S158_k141_44_23 and W293_S158_k141_44_24 and W293_S158_k141_51_35)

15. COAt
   CoA [extracellular space] ⇌ CoA [cytosol]

16. Cytosine transport in via proton symport
   Cytosine [extracellular space] + H+ [extracellular space] → Cytosine [cytosol] + H+ [cytosol]
   Genes: W293_S158_k141_69_49 or W293_S158_k141_80_338

17. L-cysteine transport via ABC system, EC 3.6.3.21
   ATP [cytosol] + L-Cysteine [extracellular space] + H2O [cytosol] → ADP [cytosol] + L-Cysteine [cytosol] + H+ [cytosol] + Phosphate [cytosol]
   Genes: W293_S158_k141_73_67 or W293_S158_k141_73_68 or W293_S158_k141_74_97 or W293_S158_k141_80_274 or W293_S158_k141_80_275 or (W293_S158_k141_73_158 and W293_S158_k141_74_99)

18. Major Facilitator(MFS) TCDB:2.A.1.14.6
   Chloride [extracellular space] ⇌ Chloride [cytosol]

19. Copper transport via ABC system, EC 3.6.3.4
   ATP [cytosol] + Copper [extracellular space] + H2O [cytosol] → ADP [cytosol] + Copper [cytosol] + H+ [cytosol] + Phosphate [cytosol]
   Genes: W293_S158_k141_74_33

20. Dodecanoate transport via proton symport
   Dodecanoate (n-C12:0) [periplasm] + H+ [periplasm] → Dodecanoate (n-C12:0) [cytosol] + H+ [cytosol]

21. Dihydroxyacetone transport via facilitated diffusion
   Dihydroxyacetone [extracellular space] ⇌ Dihydroxyacetone [cytosol]

22. Diacetyl diffusion
   Diacetyl [cytosol] ⇌ Diacetyl [extracellular space]

23. Dipeptide transport via ABC system  ala asp
   Ala L asp L [extracellular space] + ATP [cytosol] + H2O [cytosol] → ADP [cytosol] + Ala L asp L [cytosol] + H+ [cytosol] + Phosphate [cytosol]
   Genes: W293_S158_k141_74_235 or (W293_S158_k141_55_377 and W293_S158_k141_55_379)

24. Dipeptide transport via ABC system  gly glu
   ATP [cytosol] + Gly glu L [extracellular space] + H2O [cytosol] → ADP [cytosol] + Gly glu L [cytosol] + H+ [cytosol] + Phosphate [cytosol]
   Genes: W293_S158_k141_74_235 or (W293_S158_k141_55_377 and W293_S158_k141_55_379)

25. Dipeptide transport via ABC system  met ala
   ATP [cytosol] + H2O [cytosol] + Met L ala L C8H16N2O3S [extracellular space] → ADP [cytosol] + H+ [cytosol] + Met L ala L C8H16N2O3S [cytosol] + Phosphate [cytosol]
   Genes: W293_S158_k141_74_235 or (W293_S158_k141_55_377 and W293_S158_k141_55_379)

26. Dipeptide transport via ABC system  gly asp
   ATP [cytosol] + Gly asp L [extracellular space] + H2O [cytosol] → ADP [cytosol] + Gly asp L [cytosol] + H+ [cytosol] + Phosphate [cytosol]
   Genes: W293_S158_k141_74_235 or (W293_S158_k141_55_377 and W293_S158_k141_55_379)

27. Dipeptide transport via ABC system  gly pro L
   ATP [cytosol] + Gly pro L C7H12N2O3 [extracellular space] + H2O [cytosol] → ADP [cytosol] + Gly pro L C7H12N2O3 [cytosol] + H+ [cytosol] + Phosphate [cytosol]
   Genes: W293_S158_k141_74_235 or (W293_S158_k141_55_377 and W293_S158_k141_55_379)

28. Dipeptide transport via ABC system  cgly
   ATP [cytosol] + Cys Gly [extracellular space] + H2O [cytosol] → ADP [cytosol] + Cys Gly [cytosol] + H+ [cytosol] + Phosphate [cytosol]
   Genes: W293_S158_k141_74_235 or (W293_S158_k141_55_377 and W293_S158_k141_55_379)

29. Dipeptide transport via ABC system  ala glu
   Ala L glu L [extracellular space] + ATP [cytosol] + H2O [cytosol] → ADP [cytosol] + Ala L glu L [cytosol] + H+ [cytosol] + Phosphate [cytosol]
   Genes: W293_S158_k141_74_235 or (W293_S158_k141_55_377 and W293_S158_k141_55_379)

30. Dipeptide transport via ABC system  gly asn
   ATP [cytosol] + Gly asn L [extracellular space] + H2O [cytosol] → ADP [cytosol] + Gly asn L [cytosol] + H+ [cytosol] + Phosphate [cytosol]
   Genes: W293_S158_k141_74_235 or (W293_S158_k141_55_377 and W293_S158_k141_55_379)

31. Deoxyribose transport in via proton symporter
   Deoxyribose [extracellular space] + H+ [extracellular space] → Deoxyribose [cytosol] + H+ [cytosol]

32. 5-Deoxy-D-ribose transport by diffusion
   5'-deoxyribose [cytosol] → 5'-deoxyribose [extracellular space]

33. S-methyl-5-thio-D-ribose 1-phosphate transport via diffusion
   5-Methylthio-5-deoxy-D-ribulose 1-phosphate [cytosol] → 5-Methylthio-5-deoxy-D-ribulose 1-phosphate [extracellular space]

34. Iron (II) transport via ABC system
   ATP [cytosol] + Fe2+ [extracellular space] + H2O [cytosol] → ADP [cytosol] + Fe2+ [cytosol] + H+ [cytosol] + Phosphate [cytosol]
   Genes: W293_S158_k141_80_406 or W293_S158_k141_80_407 or W293_S158_k141_80_408 or W293_S158_k141_80_409 or W293_S158_k141_82_90

35. Iron (III) transport via ABC system, EC 3.6.3.30
   ATP [cytosol] + Iron (Fe3+) [extracellular space] + H2O [cytosol] → ADP [cytosol] + Iron (Fe3+) [cytosol] + H+ [cytosol] + Phosphate [cytosol]
   Genes: W293_S158_k141_17_115 or W293_S158_k141_82_91

36. D-fructose transport via PEP:Pyr PTS
   D-Fructose [extracellular space] + Phosphoenolpyruvate [cytosol] → D-Fructose 1-phosphate [cytosol] + Pyruvate [cytosol]
   Genes: W293_S158_k141_82_237 or W293_S158_k141_82_239 or (W293_S158_k141_59_78 and W293_S158_k141_59_79) or (W293_S158_k141_64_40 and W293_S158_k141_64_41) or (W293_S158_k141_26_6 and W293_S158_k141_26_7 and W293_S158_k141_26_8) or (W293_S158_k141_51_100 and W293_S158_k141_51_101 and W293_S158_k141_51_98 and W293_S158_k141_51_99) or (W293_S158_k141_59_80 and W293_S158_k141_59_81 and W293_S158_k141_59_82 and W293_S158_k141_59_83) or (W293_S158_k141_76_105 and W293_S158_k141_76_106 and W293_S158_k141_76_107 and W293_S158_k141_76_108) or (W293_S158_k141_81_383 and W293_S158_k141_81_384 and W293_S158_k141_81_385 and W293_S158_k141_81_387)

37. Fumarate reversible transport via symport
   Fumarate [extracellular space] + H+ [extracellular space] → Fumarate [cytosol] + H+ [cytosol]
   Genes: W293_S158_k141_74_96

38. Galactomannan transport via ABC system
   ATP [cytosol] + Galactomannan(n=4 repeat units mannose, alpha-1,4 man) [extracellular space] + H2O [cytosol] → ADP [cytosol] + Galactomannan(n=4 repeat units mannose, alpha-1,4 man) [cytosol] + H+ [cytosol] + Phosphate [cytosol]
   Genes: W293_S158_k141_55_375 and W293_S158_k141_55_376

39. Galactomannan transport via ABC system
   ATP [cytosol] + Galactomannan(n=6 repeat units mannose, alpha-1,4 man) [extracellular space] + H2O [cytosol] → ADP [cytosol] + Galactomannan(n=6 repeat units mannose, alpha-1,4 man) [cytosol] + H+ [cytosol] + Phosphate [cytosol]
   Genes: W293_S158_k141_55_375 and W293_S158_k141_55_376

40. Galactitol transport via PEP:Pyr PTS
   Galactitol [extracellular space] + Phosphoenolpyruvate [cytosol] → Galactitol 1-phosphate [cytosol] + Pyruvate [cytosol]
   Genes: (W293_S158_k141_29_17 and W293_S158_k141_29_18 and W293_S158_k141_29_19) or (W293_S158_k141_55_23 and W293_S158_k141_55_24 and W293_S158_k141_55_25) or (W293_S158_k141_74_251 and W293_S158_k141_74_253 and W293_S158_k141_81_378)

41. D-glucosamine transport via PEP:Pyr PTS
   D-Glucosamine [extracellular space] + Phosphoenolpyruvate [cytosol] → D-Glucosamine 6-phosphate [cytosol] + Pyruvate [cytosol]
   Genes: W293_S158_k141_73_1 or W293_S158_k141_76_131 or W293_S158_k141_82_201

42. Glucomannan transport via ABC system
   ATP [cytosol] + Glucomannan (n=4 repeat units, glc beta-1,4 man) [extracellular space] + H2O [cytosol] → ADP [cytosol] + Glucomannan (n=4 repeat units, glc beta-1,4 man) [cytosol] + H+ [cytosol] + Phosphate [cytosol]
   Genes: W293_S158_k141_55_375 and W293_S158_k141_55_376

43. Glucomannan transport via ABC system
   ATP [cytosol] + Glucomannan (n=6 repeat units, glc beta-1,4 man) [extracellular space] + H2O [cytosol] → ADP [cytosol] + Glucomannan (n=6 repeat units, glc beta-1,4 man) [cytosol] + H+ [cytosol] + Phosphate [cytosol]
   Genes: W293_S158_k141_55_375 and W293_S158_k141_55_376

44. D-gluconate transport via proton symport, reversible
   D-Gluconate [extracellular space] + H+ [extracellular space] → D-Gluconate [cytosol] + H+ [cytosol]
   Genes: W293_S158_k141_18_28 or W293_S158_k141_80_317

45. D-glucose transport via ABC system, EC 3.6.3.17
   ATP [cytosol] + D-Glucose [extracellular space] + H2O [cytosol] → ADP [cytosol] + D-Glucose [cytosol] + H+ [cytosol] + Phosphate [cytosol]
   Genes: W293_S158_k141_55_250

46. D-glucose transport via PEP:Pyr PTS
   D-Glucose [extracellular space] + Phosphoenolpyruvate [cytosol] → D-Glucose 6-phosphate [cytosol] + Pyruvate [cytosol]
   Genes: W293_S158_k141_76_192 or W293_S158_k141_82_117 or W293_S158_k141_82_201 or W293_S158_k141_82_230 or W293_S158_k141_82_232 or (W293_S158_k141_82_126 and W293_S158_k141_82_129)

47. L-glutamine transport via ABC system, EC 3.6.3.21
   ATP [cytosol] + L-Glutamine [extracellular space] + H2O [cytosol] → ADP [cytosol] + L-Glutamine [cytosol] + H+ [cytosol] + Phosphate [cytosol]
   Genes: W293_S158_k141_73_182 or W293_S158_k141_73_67 or W293_S158_k141_73_68 or W293_S158_k141_74_97 or W293_S158_k141_74_99 or W293_S158_k141_80_274 or W293_S158_k141_80_275

48. L-glutamate transport via ABC system, EC 3.6.3.21
   ATP [cytosol] + L-Glutamate [extracellular space] + H2O [cytosol] → ADP [cytosol] + L-Glutamate [cytosol] + H+ [cytosol] + Phosphate [cytosol]
   Genes: W293_S158_k141_73_182 or W293_S158_k141_73_67 or W293_S158_k141_73_68 or W293_S158_k141_73_69 or W293_S158_k141_74_97 or W293_S158_k141_80_274 or W293_S158_k141_80_275

49. L glutamate transport via proton symport  reversible
   L-Glutamate [extracellular space] + H+ [extracellular space] → L-Glutamate [cytosol] + H+ [cytosol]
   Genes: W293_S158_k141_74_96

50. Na+/glutamate symport
   L-Glutamate [extracellular space] + Sodium [extracellular space] → L-Glutamate [cytosol] + Sodium [cytosol]
   Genes: W293_S158_k141_55_243 or W293_S158_k141_74_96 or W293_S158_k141_80_306

51. Glycine betaine transport via ABC system
   ATP [cytosol] + Glycine betaine [extracellular space] + H2O [cytosol] → ADP [cytosol] + Glycine betaine [cytosol] + H+ [cytosol] + Phosphate [cytosol]
   Genes: W293_S158_k141_1_1 or W293_S158_k141_59_88 or W293_S158_k141_73_182 or (W293_S158_k141_44_23 and W293_S158_k141_44_24 and W293_S158_k141_51_35)

52. Gly-Cys ABC transporters
   ATP [cytosol] + Gly-Cys [extracellular space] + H2O [cytosol] → ADP [cytosol] + Gly-Cys [cytosol] + Phosphate [cytosol]
   Genes: W293_S158_k141_74_235

53. Dipeptide transport via ABC system gly-gln
   ATP [cytosol] + Gly-Gln [extracellular space] + H2O [cytosol] → ADP [cytosol] + Gly-Gln [cytosol] + H+ [cytosol] + Phosphate [cytosol]
   Genes: W293_S158_k141_74_235

54. Tripeptide transport
   ATP [cytosol] + Glycine-glycine-glutamine tripeptide [extracellular space] + H2O [cytosol] → ADP [cytosol] + Glycine-glycine-glutamine tripeptide [cytosol] + H+ [cytosol] + Phosphate [cytosol]
   Genes: W293_S158_k141_74_235

55. Gly-Leu ABC transporters
   ATP [cytosol] + Gly-Leu [extracellular space] + H2O [cytosol] → ADP [cytosol] + Gly-Leu [cytosol] + Phosphate [cytosol]
   Genes: W293_S158_k141_74_235

56. Dipeptide transport via ABC system gly-met
   ATP [cytosol] + Gly-Met [extracellular space] + H2O [cytosol] → ADP [cytosol] + Gly-Met [cytosol] + H+ [cytosol] + Phosphate [cytosol]
   Genes: W293_S158_k141_74_235

57. Gly-Phe ABC transporters
   ATP [cytosol] + Gly-Phe [extracellular space] + H2O [cytosol] → ADP [cytosol] + Gly-Phe [cytosol] + Phosphate [cytosol]
   Genes: W293_S158_k141_74_235

58. Gly-Try ABC transporters
   ATP [cytosol] + Gly-Tyr [extracellular space] + H2O [cytosol] → ADP [cytosol] + Gly-Tyr [cytosol] + Phosphate [cytosol]
   Genes: W293_S158_k141_74_235

59. Glycine transport via ABC system
   ATP [cytosol] + Glycine [periplasm] + H2O [cytosol] → ADP [cytosol] + Glycine [cytosol] + H+ [cytosol] + Phosphate [cytosol]
   Genes: W293_S158_k141_73_158

60. Glutathione transport
   ATP [cytosol] + Reduced glutathione [extracellular space] + H2O [cytosol] → ADP [cytosol] + Reduced glutathione [cytosol] + H+ [cytosol] + Phosphate [cytosol]
   Genes: W293_S158_k141_73_158 or W293_S158_k141_81_72 or (W293_S158_k141_55_378 and W293_S158_k141_81_72)

61. H2s transport (diffusion)
   Hydrogen sulfide [cytosol] ⇌ Hydrogen sulfide [extracellular space]
   Genes: none (spontaneous)

62. Hexadecanoate transport via proton symport
   H+ [periplasm] + Hexadecanoate (n-C16:0) [periplasm] → H+ [cytosol] + Hexadecanoate (n-C16:0) [cytosol]

63. L-histidine transport via ABC system, EC 3.6.3.21
   ATP [cytosol] + H2O [cytosol] + L-Histidine [extracellular space] → ADP [cytosol] + H+ [cytosol] + L-Histidine [cytosol] + Phosphate [cytosol]
   Genes: W293_S158_k141_73_67 or W293_S158_k141_73_68 or W293_S158_k141_74_97 or W293_S158_k141_80_274 or W293_S158_k141_80_275

64. Hydroquinone transport inout via proton symport
   H+ [extracellular space] + Hydroquinone [extracellular space] ⇌ H+ [cytosol] + Hydroquinone [cytosol]

65. L-isoleucine transport via ABC system
   ATP [cytosol] + H2O [cytosol] + L-Isoleucine [extracellular space] → ADP [cytosol] + H+ [cytosol] + L-Isoleucine [cytosol] + Phosphate [cytosol]
   Genes: W293_S158_k141_73_67 or W293_S158_k141_73_68 or W293_S158_k141_74_97 or W293_S158_k141_80_274 or W293_S158_k141_80_275

66. L isoleucine reversible transport via proton symport
   H+ [extracellular space] + L-Isoleucine [extracellular space] → H+ [cytosol] + L-Isoleucine [cytosol]
   Genes: W293_S158_k141_81_221

67. Myo-Inositol transport (transport mechanism unknown - evidence from biolog data)
   Myo-Inositol [extracellular space] ⇌ Myo-Inositol [cytosol]

68. Inositol transport in via ABC transport
   ATP [cytosol] + H2O [cytosol] + Myo-Inositol [extracellular space] → ADP [cytosol] + H+ [cytosol] + Myo-Inositol [cytosol] + Phosphate [cytosol]
   Genes: W293_S158_k141_73_158

69. Potassium ABC transporter, EC 3.6.3.10, 3.6.3.12
   ATP [cytosol] + H2O [cytosol] + Potassium [extracellular space] → ADP [cytosol] + H+ [cytosol] + Potassium [cytosol] + Phosphate [cytosol]
   Genes: W293_S158_k141_14_44 and W293_S158_k141_14_45 and W293_S158_k141_14_46

70. Potassium transport via uniport (facilitated diffusion)
   Potassium [extracellular space] ⇌ Potassium [cytosol]
   Genes: W293_S158_k141_73_125 or W293_S158_k141_74_65

71. L-leucine transport via ABC system
   ATP [cytosol] + H2O [cytosol] + L-Leucine [extracellular space] → ADP [cytosol] + H+ [cytosol] + L-Leucine [cytosol] + Phosphate [cytosol]
   Genes: W293_S158_k141_73_67 or W293_S158_k141_73_68 or W293_S158_k141_74_97 or W293_S158_k141_80_274 or W293_S158_k141_80_275

72. L-leucine transport in via sodium symport
   L-Leucine [periplasm] + Sodium [periplasm] ⇌ L-Leucine [cytosol] + Sodium [cytosol]
   Genes: W293_S158_k141_81_220

73. L leucine reversible transport via proton symport
   H+ [extracellular space] + L-Leucine [extracellular space] → H+ [cytosol] + L-Leucine [cytosol]
   Genes: W293_S158_k141_81_221

74. Lipoate transport via proton symport
   H+ [extracellular space] + Lipoate [extracellular space] → H+ [cytosol] + Lipoate [cytosol]
   Genes: W293_S158_k141_80_402

75. Tripeptide transport
   ATP [cytosol] + H2O [cytosol] + Lysine-glutamine-glycine tripeptide [extracellular space] → ADP [cytosol] + H+ [cytosol] + Lysine-glutamine-glycine tripeptide [cytosol] + Phosphate [cytosol]
   Genes: W293_S158_k141_74_235

76. Maltohexaose transport via ABC system
   ATP [cytosol] + H2O [cytosol] + Maltohexaose [extracellular space] → ADP [cytosol] + H+ [cytosol] + Maltohexaose [cytosol] + Phosphate [cytosol]
   Genes: W293_S158_k141_55_158

77. Maltotriose transport via ABC system, EC 3.6.3
   ATP [cytosol] + H2O [cytosol] + Maltotriose [extracellular space] → ADP [cytosol] + H+ [cytosol] + Maltotriose [cytosol] + Phosphate [cytosol]
   Genes: W293_S158_k141_55_158

78. Maltose transport via ABC system, EC 3.6.3.19
   ATP [cytosol] + H2O [cytosol] + Maltose [extracellular space] → ADP [cytosol] + H+ [cytosol] + Maltose [cytosol] + Phosphate [cytosol]
   Genes: W293_S158_k141_55_158 or W293_S158_k141_55_250

79. Maltose transport via PEP:Pyr PTS
   Maltose [extracellular space] + Phosphoenolpyruvate [cytosol] → Maltose 6'-phosphate [cytosol] + Pyruvate [cytosol]
   Genes: W293_S158_k141_82_126 and W293_S158_k141_82_129

80. L malate reversible transport via proton symport
   H+ [extracellular space] + L-Malate [extracellular space] → H+ [cytosol] + L-Malate [cytosol]
   Genes: W293_S158_k141_74_96

81. D-mannose transport via PEP:Pyr PTS
   D-Mannose [extracellular space] + Phosphoenolpyruvate [cytosol] → D-Mannose 6-phosphate [cytosol] + Pyruvate [cytosol]
   Genes: W293_S158_k141_82_237 or (W293_S158_k141_59_78 and W293_S158_k141_59_79) or (W293_S158_k141_55_268 and W293_S158_k141_55_269 and W293_S158_k141_55_270) or (W293_S158_k141_82_113 and W293_S158_k141_82_114 and W293_S158_k141_82_115) or (W293_S158_k141_51_100 and W293_S158_k141_51_101 and W293_S158_k141_51_98 and W293_S158_k141_51_99) or (W293_S158_k141_59_80 and W293_S158_k141_59_81 and W293_S158_k141_59_82 and W293_S158_k141_59_83) or (W293_S158_k141_76_105 and W293_S158_k141_76_106 and W293_S158_k141_76_107 and W293_S158_k141_76_108) or (W293_S158_k141_81_383 and W293_S158_k141_81_384 and W293_S158_k141_81_385 and W293_S158_k141_81_387)

82. D-methionine transport via ABC system
   ATP [cytosol] + H2O [cytosol] + D-Methionine [extracellular space] → ADP [cytosol] + H+ [cytosol] + D-Methionine [cytosol] + Phosphate [cytosol]
   Genes: W293_S158_k141_73_182 or W293_S158_k141_76_122 or (W293_S158_k141_74_100 and W293_S158_k141_74_99) or (W293_S158_k141_80_403 and W293_S158_k141_83_10 and W293_S158_k141_83_11 and W293_S158_k141_83_9)

83. L methionine S oxide transport via ABC system
   ATP [cytosol] + H2O [cytosol] + L Methionine S oxide [extracellular space] → ADP [cytosol] + H+ [cytosol] + L Methionine S oxide [cytosol] + Phosphate [cytosol]
   Genes: W293_S158_k141_73_182 or (W293_S158_k141_74_100 and W293_S158_k141_74_99)

84. L-methionine transport via ABC system
   ATP [cytosol] + H2O [cytosol] + L-Methionine [extracellular space] → ADP [cytosol] + H+ [cytosol] + L-Methionine [cytosol] + Phosphate [cytosol]
   Genes: W293_S158_k141_73_182 or W293_S158_k141_73_67 or W293_S158_k141_73_68 or W293_S158_k141_74_97 or W293_S158_k141_80_274 or W293_S158_k141_80_275 or (W293_S158_k141_74_100 and W293_S158_k141_74_99)

85. Magnesium transport in/out via permease (no H+)
   Magnesium [cytosol] ⇌ Magnesium [extracellular space]
   Genes: W293_S158_k141_17_106 or W293_S158_k141_18_9 or W293_S158_k141_44_25 or W293_S158_k141_51_92 or W293_S158_k141_55_137 or W293_S158_k141_74_43 or W293_S158_k141_80_219

86. Mannitol transport via PEP:Pyr PTS
   D-Mannitol [extracellular space] + Phosphoenolpyruvate [cytosol] → D-Mannitol 1-phosphate [cytosol] + Pyruvate [cytosol]
   Genes: W293_S158_k141_55_31 or (W293_S158_k141_55_30 and W293_S158_k141_55_32)

87. Manganese transport via ABC system, EC 3.6.3.35
   ATP [cytosol] + H2O [cytosol] + Manganese [extracellular space] → ADP [cytosol] + H+ [cytosol] + Manganese [cytosol] + Phosphate [cytosol]
   Genes: W293_S158_k141_51_13

88. Molybdate transport via ABC system, EC 3.6.3.29
   ATP [cytosol] + H2O [cytosol] + Molybdate [extracellular space] → ADP [cytosol] + H+ [cytosol] + Molybdate [cytosol] + Phosphate [cytosol]
   Genes: (W293_S158_k141_9_4 and W293_S158_k141_9_6) or (W293_S158_k141_9_5 and W293_S158_k141_9_7) or (W293_S158_k141_55_10 and W293_S158_k141_55_11 and W293_S158_k141_55_9)

89. Methanesulfonate transport via ABC system
   ATP [cytosol] + H2O [cytosol] + Methanesulfonate [extracellular space] → ADP [cytosol] + H+ [cytosol] + Methanesulfonate [cytosol] + Phosphate [cytosol]
   Genes: W293_S158_k141_83_18

90. NADH: quinone oxidoreductas, NQR-type
   4 H+ [cytosol] + Sodium [cytosol] + NADH [cytosol] + Ubiquinone-8 [cytosol] → 3 H+ [periplasm] + Sodium [periplasm] + NAD+ [cytosol] + Ubiquinol-8 [cytosol]
   Genes: W293_S158_k141_81_346

91. Octadecanoate transport via proton symport
   H+ [periplasm] + Octadecanoate (n-C18:0) [periplasm] → H+ [cytosol] + Octadecanoate (n-C18:0) [cytosol]

92. Octadecenoate transport via proton symport
   H+ [periplasm] + Octadecenoate (n-C18:1) [periplasm] → H+ [cytosol] + Octadecenoate (n-C18:1) [cytosol]

93. Phosphate transport via ABC system, EC 3.6.3.27
   ATP [cytosol] + H2O [cytosol] + Phosphate [extracellular space] → ADP [cytosol] + H+ [cytosol] + 2 Phosphate [cytosol]
   Genes: W293_S158_k141_51_82 or W293_S158_k141_51_83 or W293_S158_k141_51_84 or W293_S158_k141_51_90

94. Propanoyl phosphate transport (transport mechanism unknown - evidence from biolog data)
   Propanoyl phosphate [extracellular space] ⇌ Propanoyl phosphate [cytosol]

95. Tripeptide Opp3 transport
   ATP [cytosol] + H2O [cytosol] + Proline-histidine-glutamine tripeptide [extracellular space] → ADP [cytosol] + H+ [cytosol] + Phosphate [cytosol] + Proline-histidine-glutamine tripeptide [cytosol]
   Genes: W293_S158_k141_9_17 and W293_S158_k141_9_18

96. L-proline transport via ABC system
   ATP [cytosol] + H2O [cytosol] + L-Proline [extracellular space] → ADP [cytosol] + H+ [cytosol] + Phosphate [cytosol] + L-Proline [cytosol]
   Genes: W293_S158_k141_1_1 or W293_S158_k141_51_36 or W293_S158_k141_73_67 or W293_S158_k141_73_68 or W293_S158_k141_74_97 or W293_S158_k141_80_274 or W293_S158_k141_80_275

97. Putrescine transport via ABC system, EC 3.6.3.31
   ATP [cytosol] + H2O [cytosol] + Putrescine [extracellular space] → ADP [cytosol] + H+ [cytosol] + Phosphate [cytosol] + Putrescine [cytosol]
   Genes: W293_S158_k141_1_1 or W293_S158_k141_73_158 or W293_S158_k141_9_1 or (W293_S158_k141_44_70 and W293_S158_k141_44_71 and W293_S158_k141_44_72 and W293_S158_k141_44_73)

98. Riboflavin transport in via proton symport
   H+ [extracellular space] + Riboflavin C17H20N4O6 [extracellular space] → H+ [cytosol] + Riboflavin C17H20N4O6 [cytosol]
   Genes: W293_S158_k141_26_70

99. D-ribose transport via ABC system, EC 3.6.3.17
   ATP [cytosol] + H2O [cytosol] + D-Ribose [extracellular space] → ADP [cytosol] + H+ [cytosol] + Phosphate [cytosol] + D-Ribose [cytosol]
   Genes: W293_S158_k141_55_250 or (W293_S158_k141_14_49 and W293_S158_k141_14_50 and W293_S158_k141_14_51) or (W293_S158_k141_59_95 and W293_S158_k141_59_96 and W293_S158_k141_59_97)

100. L-Rhamnose transport (transport mechanism unknown - evidence from biolog data)
   L-Rhamnose [extracellular space] ⇌ L-Rhamnose [cytosol]

101. L-rhamnose transport (ATP-dependent)
   ATP [cytosol] + H2O [cytosol] + L-Rhamnose [extracellular space] → ADP [cytosol] + H+ [cytosol] + Phosphate [cytosol] + L-Rhamnose [cytosol]
   Genes: W293_S158_k141_55_375 and W293_S158_k141_55_376

102. Salicin transport via PEP:Pyr PTS
   Phosphoenolpyruvate [cytosol] + Salicin [extracellular space] → Pyruvate [cytosol] + Salicin 6-phosphate [cytosol]
   Genes: W293_S158_k141_69_32 or W293_S158_k141_82_220

103. Tripeptide transport
   ATP [cytosol] + H2O [cytosol] + Serine-glutamine-glycine tripeptide [extracellular space] → ADP [cytosol] + H+ [cytosol] + Phosphate [cytosol] + Serine-glutamine-glycine tripeptide [cytosol]
   Genes: W293_S158_k141_74_235 or (W293_S158_k141_9_17 and W293_S158_k141_9_18)

104. Siderophore Mediated Iron Acquisition: Staphyloferrin B transport via ABC
   ATP [cytosol] + H2O [cytosol] + Iron bound extracellular staphyloferrin A [extracellular space] → ADP [cytosol] + Fe2+ [cytosol] + H+ [cytosol] + Phosphate [cytosol] + Staphyloferrin A [cytosol]
   Genes: W293_S158_k141_82_90

105. Siderophore Mediated Iron Acquisition: Staphyloferrin A export
   ATP [cytosol] + H2O [cytosol] + Staphyloferrin A [cytosol] → ADP [cytosol] + H+ [cytosol] + Phosphate [cytosol] + Staphyloferrin A [extracellular space]
   Genes: W293_S158_k141_82_90

106. Spermidine transport via ABC system, EC 3.6.3.31
   ATP [cytosol] + H2O [cytosol] + Spermidine [extracellular space] → ADP [cytosol] + H+ [cytosol] + Phosphate [cytosol] + Spermidine [cytosol]
   Genes: W293_S158_k141_1_1 or W293_S158_k141_44_70 or W293_S158_k141_44_72

107. Sucrose transport via PEP:Pyr PTS
   Phosphoenolpyruvate [cytosol] + Sucrose [extracellular space] → Pyruvate [cytosol] + Sucrose 6-phosphate [cytosol]
   Genes: W293_S158_k141_76_131

108. Sulfate transport via ABC system, EC 3.6.3.25
   ATP [cytosol] + H2O [cytosol] + Sulfate [extracellular space] → ADP [cytosol] + H+ [cytosol] + Phosphate [cytosol] + Sulfate [cytosol]
   Genes: W293_S158_k141_64_20 or W293_S158_k141_81_414

109. Sulfur diffusion
   Sulfur [extracellular space] ⇌ Sulfur [cytosol]
   Genes: none (spontaneous)

110. Trehalose transport via PEP:Pyr PTS, EC 2.7.1.69
   Phosphoenolpyruvate [cytosol] + Trehalose [extracellular space] → Pyruvate [cytosol] + Alpha,alpha'-Trehalose 6-phosphate [cytosol]
   Genes: W293_S158_k141_82_194

111. L tryptophan reversible transport via proton symport
   H+ [extracellular space] + L-Tryptophan [extracellular space] → H+ [cytosol] + L-Tryptophan [cytosol]
   Genes: W293_S158_k141_80_92

112. Tetradecanoate transport via proton symport
   H+ [periplasm] + Tetradecanoate (n-C14:0) [periplasm] → H+ [cytosol] + Tetradecanoate (n-C14:0) [cytosol]

113. Trithionate transport
   Trithionate [extracellular space] → Trithionate [periplasm]

114. Uracil transport in via proton symport
   H+ [extracellular space] + Uracil [extracellular space] → H+ [cytosol] + Uracil [cytosol]
   Genes: W293_S158_k141_55_297 or W293_S158_k141_82_301

115. L-valine transport via ABC system
   ATP [cytosol] + H2O [cytosol] + L-Valine [extracellular space] → ADP [cytosol] + H+ [cytosol] + Phosphate [cytosol] + L-Valine [cytosol]
   Genes: W293_S158_k141_73_67 or W293_S158_k141_73_68 or W293_S158_k141_74_97 or W293_S158_k141_80_274 or W293_S158_k141_80_275

116. L valine reversible transport via proton symport
   H+ [extracellular space] + L-Valine [extracellular space] → H+ [cytosol] + L-Valine [cytosol]
   Genes: W293_S158_k141_81_221

117. Xanthine transport in via proton symport
   H+ [extracellular space] + Xanthine [extracellular space] → H+ [cytosol] + Xanthine [cytosol]
   Genes: W293_S158_k141_74_7 or W293_S158_k141_74_8 or W293_S158_k141_80_10

118. D-xylose transport via ABC system
   ATP [cytosol] + H2O [cytosol] + D-Xylose [extracellular space] → ADP [cytosol] + H+ [cytosol] + Phosphate [cytosol] + D-Xylose [cytosol]
   Genes: W293_S158_k141_55_375 and W293_S158_k141_55_376

119. D-xylose transport in via proton symport
   H+ [extracellular space] + D-Xylose [extracellular space] → H+ [cytosol] + D-Xylose [cytosol]
   Genes: W293_S158_k141_55_251

120. Acetoin transport via ABC system
   R Acetoin [extracellular space] + ATP [cytosol] + H2O [cytosol] → R Acetoin [cytosol] + ADP [cytosol] + H+ [cytosol] + Phosphate [cytosol]
   Genes: W293_S158_k141_80_135 or (W293_S158_k141_14_109 and W293_S158_k141_14_17)

121. Acetoin efflux  via ABC system
   R Acetoin [cytosol] + ATP [cytosol] + H2O [cytosol] → R Acetoin [extracellular space] + ADP [cytosol] + H+ [cytosol] + Phosphate [cytosol]
   Genes: W293_S158_k141_14_109 and W293_S158_k141_14_17

122. Cobalt (Co+2) transport via diffusion (extracellular to cytoplasm)
   Co2+ [cytosol] ⇌ Co2+ [extracellular space]
   Genes: W293_S158_k141_17_106 or W293_S158_k141_18_9 or W293_S158_k141_44_25 or W293_S158_k141_74_43 or W293_S158_k141_80_219

123. Cobalt transport via ABC system
   ATP [cytosol] + Co2+ [extracellular space] + H2O [cytosol] → ADP [cytosol] + Co2+ [cytosol] + H+ [cytosol] + Phosphate [cytosol]
   Genes: W293_S158_k141_9_21 or (W293_S158_k141_76_219 and W293_S158_k141_76_220 and W293_S158_k141_76_221 and W293_S158_k141_76_222) or (W293_S158_k141_49_34 and W293_S158_k141_49_35 and W293_S158_k141_49_36 and W293_S158_k141_76_221 and W293_S158_k141_76_222)

124. Zinc transport out via antiport
   H+ [extracellular space] + Potassium [extracellular space] + Zinc [cytosol] → H+ [cytosol] + Potassium [cytosol] + Zinc [extracellular space]

125. Zinc transport via ABC system, EC 3.6.3.5
   ATP [cytosol] + H2O [cytosol] + Zinc [extracellular space] → ADP [cytosol] + H+ [cytosol] + Phosphate [cytosol] + Zinc [cytosol]
   Genes: W293_S158_k141_59_108 or W293_S158_k141_9_21